# Pantothenate and CoA biosynthesis - Microbulbifer sp. GL-2
KEGG pathway micz00770
Organism: Microbulbifer sp. GL-2 (Prokaryotes > Bacteria > other Gammaproteobacteria > Microbulbifer)
Projected from a reference pathway through KEGG orthologs, so not all of it need apply to this organism.
Class: Metabolism > Metabolism of cofactors and vitamins

Coenzyme A biosynthesis, pantothenate => CoA (module M00120, complete in this genome)
1. Pantothenate => D-4'-Phosphopantothenate. ATP + Pantothenate <=> ADP + D-4'-Phosphopantothenate (R03018, EC 2.7.1.33). Catalysed by type III pantothenate kinase: coaX (GL2_08810).
2. D-4'-Phosphopantothenate => (R)-4'-Phosphopantothenoyl-L-cysteine. CTP + D-4'-Phosphopantothenate + L-Cysteine <=> CMP + Diphosphate + (R)-4'-Phosphopantothenoyl-L-cysteine (R04231, EC 6.3.2.5). Catalysed by phosphopantothenoylcysteine decarboxylase / phosphopantothenate---cysteine ligase: coaBC (GL2_14660).
3. (R)-4'-Phosphopantothenoyl-L-cysteine => Pantetheine 4'-phosphate. (R)-4'-Phosphopantothenoyl-L-cysteine <=> Pantetheine 4'-phosphate + CO2 (R03269, EC 4.1.1.36). Catalysed by phosphopantothenoylcysteine decarboxylase / phosphopantothenate---cysteine ligase: coaBC.
4. Pantetheine 4'-phosphate <=> Dephospho-CoA. ATP + Pantetheine 4'-phosphate <=> Diphosphate + Dephospho-CoA (R03035, EC 2.7.7.3). Catalysed by pantetheine-phosphate adenylyltransferase: coaD (GL2_14740).
5. Dephospho-CoA => CoA. ATP + Dephospho-CoA <=> ADP + CoA (R00130, EC 2.7.1.24). Catalysed by dephospho-CoA kinase: coaE (GL2_24150).

Pantothenate biosynthesis, valine/L-aspartate => pantothenate (module M00119, partly present)
1. L-Valine <=> 3-Methyl-2-oxobutanoic acid. L-Valine + 2-Oxoglutarate <=> 3-Methyl-2-oxobutanoic acid + L-Glutamate (R01214, EC 2.6.1.42). Catalysed by branched-chain amino acid aminotransferase: ilvE_1 (GL2_06940), ilvE_2 (GL2_17720).
2. 3-Methyl-2-oxobutanoic acid => 2-Dehydropantoate. 5,10-Methylenetetrahydrofolate + 3-Methyl-2-oxobutanoic acid + H2O <=> Tetrahydrofolate + 2-Dehydropantoate (R01226, EC 2.1.2.11). Catalysed by 3-methyl-2-oxobutanoate hydroxymethyltransferase: panB1 (GL2_21670).
3. 2-Dehydropantoate <=> (R)-Pantoate. Reaction R02472. No gene is listed for this step.
4. New starting compound: L-Aspartate => beta-Alanine. L-Aspartate <=> beta-Alanine + CO2 (R00489, EC 4.1.1.11). Catalysed by aspartate 1-decarboxylase: panD (GL2_10360).
5. (R)-Pantoate + beta-Alanine => Pantothenate. ATP + (R)-Pantoate + beta-Alanine <=> AMP + Diphosphate + Pantothenate (R02473, EC 6.3.2.1). Catalysed by pantoate--beta-alanine ligase: panC (GL2_10370).

Further reactions
  3-Aminopropanal => beta-Alanine. 3-Aminopropanal + NAD+ + H2O <=> beta-Alanine + NADH + H+ (R00904, EC 1.2.1.3). Catalysed by aldehyde dehydrogenase (NAD+): GL2_27840, aldH (GL2_02210), GL2_20380.
  Pantetheine 4'-phosphate <=> Dephospho-CoA. Dephospho-CoA + H2O <=> Pantetheine 4'-phosphate + AMP (R03036, EC 3.6.1.9). Catalysed by nucleoside triphosphate diphosphatase: GL2_00240.
  CoA + Apo-[acyl-carrier protein] => Acyl-carrier protein + Adenosine 3',5'-bisphosphate. CoA + Apo-[acyl-carrier protein] <=> Adenosine 3',5'-bisphosphate + Acyl-carrier protein (R01625, EC 2.7.8.7). Catalysed by holo-[acyl-carrier protein] synthase: acpS (GL2_00290).
  Acyl-carrier protein => Pantetheine 4'-phosphate + Apo-[acyl-carrier protein]. Acyl-carrier protein + H2O <=> Pantetheine 4'-phosphate + Apo-[acyl-carrier protein] (R01623, EC 3.1.4.14). Catalysed by acyl carrier protein phosphodiesterase: GL2_14930.
  Pyruvate => (S)-2-Acetolactate. (S)-2-Acetolactate + CO2 <=> 2 Pyruvate (R00226, EC 2.2.1.6). Catalysed by acetolactate synthase I/II/III large subunit: GL2_27850, GL2_36930, ilvB (GL2_07630); acetolactate synthase I/III small subunit: ilvH (GL2_07620).
  (S)-2-Acetolactate => (R)-2,3-Dihydroxy-3-methylbutanoate. (R)-2,3-Dihydroxy-3-methylbutanoate + NADP+ <=> (S)-2-Acetolactate + NADPH + H+ (R04439, EC 1.1.1.86). Catalysed by ketol-acid reductoisomerase: ilvC (GL2_07610).
  (R)-2,3-Dihydroxy-3-methylbutanoate => 3-Methyl-2-oxobutanoic acid. (R)-2,3-Dihydroxy-3-methylbutanoate <=> 3-Methyl-2-oxobutanoic acid + H2O (R04441, EC 4.2.1.9). Catalysed by dihydroxy-acid dehydratase: ilvD (GL2_17640).
  3-Ureidopropionate => beta-Alanine. 3-Ureidopropionate + H2O <=> beta-Alanine + CO2 + Ammonia (R00905, EC 3.5.1.6). Catalysed by beta-ureidopropionase / N-carbamoyl-L-amino-acid hydrolase: GL2_07130.
  Pantetheine => Pantetheine 4'-phosphate. ATP + Pantetheine <=> ADP + Pantetheine 4'-phosphate (R02971, EC 2.7.1.33). Catalysed by type III pantothenate kinase: coaX.
  N-((R)-Pantothenoyl)-L-cysteine => (R)-4'-Phosphopantothenoyl-L-cysteine. ATP + N-((R)-Pantothenoyl)-L-cysteine <=> ADP + (R)-4'-Phosphopantothenoyl-L-cysteine (R04391, EC 2.7.1.33). Catalysed by type III pantothenate kinase: coaX.

Modules complete in this genome
  Valine/isoleucine biosynthesis, pyruvate => valine / 2-oxobutanoate => isoleucine (M00019)
  Coenzyme A biosynthesis, pantothenate => CoA (M00120)
